Transport reactions in Homo sapiens (part 7 of 9)
Subsystem of UO_31 (SysBioChalmers/EnzymeConstrained_humanModels), a genome-scale metabolic model of Homo sapiens. It holds 1762 reactions and 357 genes.

1205. HMR_5060
   serine [lysosome] → serine [cytosol]
   Genes: SLC36A1
   Evidence: PMID 11004451, 911815

1206. HMR_5061
   tryptophan [lysosome] → tryptophan [cytosol]
   Genes: SLC36A1

1207. HMR_5062
   tyrosine [lysosome] → tyrosine [cytosol]
   Genes: SLC36A1
   Evidence: PMID 12930836, 16288981, 911815, 10049700, 10574970, 11389679, 11557028, 11564694, 12824232, 14574404

1208. HMR_5063
   valine [lysosome] → valine [cytosol]
   Genes: SLC36A1

1209. HMR_5064
   alanine [lysosome] → alanine [cytosol]
   Genes: SLC36A1
   Evidence: PMID 4684694, 911815

1210. HMR_5065
   isoleucine [lysosome] → isoleucine [cytosol]
   Genes: SLC36A1
   Evidence: PMID 11004451, 11078698, 11311135, 11742806, 16785209, 911815

1211. HMR_5066
   threonine [lysosome] → threonine [cytosol]
   Genes: SLC36A1
   Evidence: PMID 911815

1212. HMR_5067
   glutamate [lysosome] → glutamate [cytosol]
   Genes: SLC36A1

1213. HMR_5201
   antitrypsin [extracellular] → antitrypsin [lysosome]
   Evidence: PMID 12023832, 15843442, 2396980, 3578517, 7544533, 9160046

1214. HMR_7196
   H+ [cytosol] + N-acetylneuraminate [cytosol] ⇌ H+ [lysosome] + N-acetylneuraminate [lysosome]
   Genes: SLC17A5

1215. HMR_7224
   heparan sulfate proteoglycan [extracellular] → heparan sulfate proteoglycan [lysosome]

1216. HMR_7374
   keratan sulfate I [extracellular] → keratan sulfate I [lysosome]

1217. HMR_7454
   keratan sulfate II (core 2-linked) [extracellular] → keratan sulfate II (core 2-linked) [lysosome]

1218. HMR_7483
   keratan sulfate II (core 4-linked) [extracellular] → keratan sulfate II (core 4-linked) [lysosome]

1219. HMR_7512
   chondroitin sulfate B - dermatan sulfate (IdoA2S-GalNAc4S) proteoglycan [extracellular] → chondroitin sulfate B - dermatan sulfate (IdoA2S-GalNAc4S) proteoglycan [lysosome]

1220. HMR_7524
   chondroitin sulfate C (GalNAc6S-GlcA) proteoglycan [extracellular] → chondroitin sulfate C (GalNAc6S-GlcA) proteoglycan [lysosome]

1221. HMR_7540
   chondroitin sulfate D (GlcNAc6S-GlcA2S) proteoglycan [extracellular] → chondroitin sulfate D (GlcNAc6S-GlcA2S) proteoglycan [lysosome]

1222. HMR_7556
   chondroitin sulfate E (GalNAc4,6diS-GlcA) proteoglycan [extracellular] → chondroitin sulfate E (GalNAc4,6diS-GlcA) proteoglycan [lysosome]

1223. HMR_7581
   PA6 [extracellular] → PA6 [lysosome]

1224. HMR_7584
   n2m2nmasn [extracellular] → n2m2nmasn [lysosome]

1225. HMR 7711
   AMP [cytosol] ⇌ AMP [lysosome]

1226. HMR_7718
   uridine [cytosol] ⇌ uridine [lysosome]
   Genes: SLC29A3

1227. HMR 7720
   CMP [cytosol] ⇌ CMP [lysosome]

1228. HMR_7722
   cytidine [cytosol] ⇌ cytidine [lysosome]
   Genes: SLC29A3

1229. HMR 7724
   dTMP [cytosol] ⇌ dTMP [lysosome]

1230. HMR_7726
   thymidine [cytosol] ⇌ thymidine [lysosome]
   Genes: SLC29A3

1231. HMR_7730
   CoA [cytosol] ⇌ CoA [lysosome]

1232. HMR_7762
   H2O2 [cytosol] ⇌ H2O2 [lysosome]

1233. HMR_7799
   ATP [cytosol] + 3 H+ [cytosol] + H2O [cytosol] → ADP [cytosol] + 4 H+ [lysosome] + Pi [cytosol]
   Genes: ATP6V0A1 or ATP6V1H or ATP6AP1 or ATP6V0A4 or TCIRG1 or ATP6V0B or ATP6V0D1 or ATP6V0A2 or ATP6V0C

1234. HMR_8125
   heptaglutamyl-folate(DHF) [cytosol] → heptaglutamyl-folate(DHF) [lysosome]

1235. HMR_8127
   heptaglutamyl-folate(THF) [cytosol] → heptaglutamyl-folate(THF) [lysosome]

1236. HMR_8200
   alpha-GalNAc-globoside [cytosol] ⇌ alpha-GalNAc-globoside [lysosome]

1237. HMR_8208
   sulfatide galactocerebroside [cytosol] ⇌ sulfatide galactocerebroside [lysosome]

1238. HMR_8216
   digalactosylceramide [cytosol] ⇌ digalactosylceramide [lysosome]

1239. HMR 8590
   maltotriose [cytosol] ⇌ maltotriose [lysosome]

1240. HMR_8753
   methanol [cytosol] ⇌ methanol [lysosome]

1241. HMR_8887
   glucuronate [cytosol] + H+ [cytosol] ⇌ glucuronate [lysosome] + H+ [lysosome]
   Genes: SLC17A5

1242. HMR_8908
   H+ [cytosol] + L-iduronic acid [cytosol] ⇌ H+ [lysosome] + L-iduronic acid [lysosome]
   Genes: SLC17A5

1243. HMR_0612
   CDP-diacylglycerol-LD-PI pool [lysosome] → CDP-diacylglycerol-LD-PI pool [endoplasmic reticulum]

1244. HMR_5250
   PI pool [lysosome] → PI pool [endoplasmic reticulum]

1245. HMR_5252
   PE-LD pool [lysosome] → PE-LD pool [endoplasmic reticulum]

1246. HMR_7284
   [protein]-L-asparagine [lysosome] ⇌ [protein]-L-asparagine [endoplasmic reticulum]

1247. HMR_9780
   linolenate [lysosome] → linolenate [cytosol]

1248. HMR_0351
   ATP [cytosol] + H2O [cytosol] + linolenate [cytosol] → ADP [cytosol] + H+ [cytosol] + linolenate [extracellular] + Pi [cytosol]
   Genes: ABCA1
   Evidence: PMID 16858612

1249. HMR_0348
   linolenate [extracellular] → linolenate [cytosol]
   Genes: FABP3 or SLC27A1 or FABP5 or SLC27A4 or FABP4
   Evidence: PMID 12883891, 12856180, 11023036, 1554704, 18021224, 4553030, 793184, 8725559, 8781017, 12739169

1250. HMR_9793
   stearidonic acid [lysosome] → stearidonic acid [cytosol]
   Genes: SLC27A5

1251. HMR_0355
   ATP [cytosol] + H2O [cytosol] + stearidonic acid [cytosol] → ADP [cytosol] + H+ [cytosol] + Pi [cytosol] + stearidonic acid [extracellular]
   Genes: ABCA1

1252. HMR_0352
   stearidonic acid [extracellular] → stearidonic acid [cytosol]
   Genes: FABP3 or SLC27A1 or FABP5 or SLC27A4 or FABP4

1253. HMR_0731
   ceramide pool [cytosol] → ceramide pool [Golgi apparatus]
   Genes: CERT1

1254. HMR_0918
   UDP-galactose [cytosol] + UMP [Golgi apparatus] ⇌ UDP-galactose [Golgi apparatus] + UMP [cytosol]
   Genes: SLC35A3 or SLC35D2 or SLC35B4

1255. HMR 7715
   UMP [cytosol] ⇌ UMP [lysosome]

1256. HMR_7204
   UDP-glucuronate [cytosol] + UMP [Golgi apparatus] ⇌ UDP-glucuronate [Golgi apparatus] + UMP [cytosol]

1257. HMR_7433
   UDP-N-acetyl-D-galactosamine [cytosol] + UMP [Golgi apparatus] ⇌ UDP-N-acetyl-D-galactosamine [Golgi apparatus] + UMP [cytosol]
   Genes: SLC35A2

1258. HMR_7434
   UDP-N-acetylglucosamine [cytosol] + UMP [Golgi apparatus] ⇌ UDP-N-acetylglucosamine [Golgi apparatus] + UMP [cytosol]
   Genes: SLC35D2

1259. HMR_4879
   UDP-glucose [cytosol] + UMP [endoplasmic reticulum] ⇌ UDP-glucose [endoplasmic reticulum] + UMP [cytosol]
   Evidence: PMID 9759482

1260. HMR_4880
   UDP-glucuronate [cytosol] + UMP [endoplasmic reticulum] ⇌ UDP-glucuronate [endoplasmic reticulum] + UMP [cytosol]
   Genes: SLC35D1
   Evidence: PMID 9759482

1261. HMR_4892
   H2O [cytosol] ⇌ H2O [Golgi apparatus]

1262. HMR_7201
   Xyl-L-Ser-[protein] [endoplasmic reticulum] → Xyl-L-Ser-[protein] [Golgi apparatus]

1263. HMR_7675
   glucose [cytosol] ⇌ glucose [Golgi apparatus]
   Genes: SLC2A1

1264. HMR_7693
   CMP [Golgi apparatus] + CMP-N-acetylneuraminate [cytosol] ⇌ CMP [cytosol] + CMP-N-acetylneuraminate [Golgi apparatus]
   Genes: SLC35A1

1265. HMR_7733
   GDP-L-fucose [cytosol] + GMP [Golgi apparatus] ⇌ GDP-L-fucose [Golgi apparatus] + GMP [cytosol]
   Genes: SLC35C1

1266. HMR 7727
   GMP [cytosol] ⇌ GMP [lysosome]

1267. HMR_7740
   PAPS [cytosol] ⇌ PAPS [Golgi apparatus]
   Genes: SLC35B2

1268. HMR_7743
   GDP [cytosol] + H+ [cytosol] ⇌ GDP [Golgi apparatus] + H+ [Golgi apparatus]
   Genes: KPNA6 or XPO7 or XPO6

1269. HMR 8084
   cGMP [cytosol] ⇌ cGMP [Golgi apparatus]

1270. HMR 8086
   cAMP [cytosol] ⇌ cAMP [Golgi apparatus]

1271. HMR_8146
   glucosylceramide pool [cytosol] ⇌ glucosylceramide pool [Golgi apparatus]
   Genes: CERT1

1272. HMR_8193
   N-acetylgalactosamine [cytosol] ⇌ N-acetylgalactosamine [Golgi apparatus]

1273. HMR_8199
   alpha-GalNAc-globoside [cytosol] ⇌ alpha-GalNAc-globoside [Golgi apparatus]

1274. HMR_8207
   sulfatide galactocerebroside [cytosol] ⇌ sulfatide galactocerebroside [Golgi apparatus]

1275. HMR 7432
   [protein]-L-serine [Golgi apparatus] ⇌ [protein]-L-serine [lysosome]

1276. HMR 7198
   [protein]-L-serine [lysosome] ⇌ [protein]-L-serine [endoplasmic reticulum]

1277. HMR_7307
   (alpha-D-mannosyl)8-beta-D-mannosyl-diacetylchitobiosyl-L-asparagine (protein) [endoplasmic reticulum] → (alpha-D-mannosyl)8-beta-D-mannosyl-diacetylchitobiosyl-L-asparagine (protein) [Golgi apparatus]

1278. HMR_0730
   ceramide pool [cytosol] ⇌ ceramide pool [endoplasmic reticulum]
   Genes: VAPA or CERT1 or VAPB or CSNK1G2 or PPM1L or PRKD1
   Evidence: PMID 10856719

1279. HMR_0768
   glucosylceramide pool [cytosol] → glucosylceramide pool [endoplasmic reticulum]
   Genes: CERT1
   Evidence: PMID 10856719

1280. HMR_1269
   10,11-dihydro-LTB4-CoA [cytosol] → 10,11-dihydro-LTB4-CoA [endoplasmic reticulum]

1281. HMR 1316
   thromboxane B2 [cytosol] ⇌ thromboxane B2 [endoplasmic reticulum]

1282. Prostaglandin-Endoperoxide Synthase, EC 1.14.99.1
   2 H+ [cytosol] + prostaglandin G1 [cytosol] ⇌ H2O [endoplasmic reticulum] + prostaglandin H1 [cytosol]
   Genes: PTGS1

1283. HMR_1672
   7alpha-hydroxycholest-4-en-3-one [cytosol] ⇌ 7alpha-hydroxycholest-4-en-3-one [endoplasmic reticulum]
   Evidence: PMID 12543708

1284. HMR_1937
   pregnenolone [cytosol] ⇌ pregnenolone [endoplasmic reticulum]

1285. HMR_4765
   bilirubin [cytosol] ⇌ bilirubin [endoplasmic reticulum]
   Evidence: PMID 12883891, 12856180, 11023036, 1554704, 18021224, 4553030, 793184, 8725559, 8781017, 12739169

1286. HMR_4856
   glucose-6-phosphate [cytosol] ⇌ glucose-6-phosphate [endoplasmic reticulum]
   Genes: GPI or SLC37A4
   Evidence: PMID 11879177, 12062448

1287. HMR_4881
   UDP-N-acetylglucosamine [cytosol] + UMP [endoplasmic reticulum] → UDP-N-acetylglucosamine [endoplasmic reticulum] + UMP [cytosol]
   Genes: SLC35D2
   Evidence: PMID 12759756, 17466261, 9759482

1288. HMR_4894
   O2 [cytosol] ⇌ O2 [endoplasmic reticulum]

1289. HMR_4906
   ADP [endoplasmic reticulum] + ATP [cytosol] → ADP [cytosol] + ATP [endoplasmic reticulum]
   Genes: NME1-NME2 or NME3 or NME4 or NME5 or NME7 or AK9 or NME6 or NME1 or NME2
   Evidence: PMID 1459, 18406340, 8132483, 14598172

1290. HMR_5027
   glucose [cytosol] ⇌ glucose [endoplasmic reticulum]
   Genes: SLC2A1
   Evidence: PMID 11780753, 11780754, 11882499, 16314530, 16669350, 9770484

1291. HMR 6385
   UDP-galactose [cytosol] + UMP [endoplasmic reticulum] → UDP-galactose [endoplasmic reticulum] + UMP [cytosol]
   Genes: SLC35A2
   Evidence: PMID 12759756

1292. HMR_6386
   glucose-6-phosphate [cytosol] + Pi [endoplasmic reticulum] → glucose-6-phosphate [endoplasmic reticulum] + Pi [cytosol]
   Genes: SLC37A4
   Evidence: PMID 12811562

1293. HMR_6425
   alpha-tocotrienol [cytosol] ⇌ alpha-tocotrienol [endoplasmic reticulum]

1294. HMR_6463
   gamma-tocopherol [cytosol] ⇌ gamma-tocopherol [endoplasmic reticulum]

1295. HMR_6475
   alpha-tocopherol [cytosol] ⇌ alpha-tocopherol [endoplasmic reticulum]

1296. HMR 6629
   retinol [cytosol] ⇌ retinol [endoplasmic reticulum]

1297. HMR_7272
   dolichyl-phosphate-D-mannose [cytosol] → dolichyl-phosphate-D-mannose [endoplasmic reticulum]

1298. HMR_7273
   G00006 [cytosol] → G00006 [endoplasmic reticulum]

1299. HMR_7766
   SAM [cytosol] ⇌ SAM [endoplasmic reticulum]

1300. HMR_7789
   FADH2 [cytosol] → FADH2 [endoplasmic reticulum]

1301. HMR_7963
   estrone-glucuronide [cytosol] ⇌ estrone-glucuronide [endoplasmic reticulum]

1302. HMR_7966
   androsterone-glucuronide [cytosol] ⇌ androsterone-glucuronide [endoplasmic reticulum]

1303. HMR_7985
   16-glucuronide-estriol [cytosol] ⇌ 16-glucuronide-estriol [endoplasmic reticulum]

1304. HMR_7989
   5alpha-dihydrotestosterone-glucuronide [cytosol] ⇌ 5alpha-dihydrotestosterone-glucuronide [endoplasmic reticulum]

1305. HMR_8234
   sphingosine-1-phosphate [cytosol] ⇌ sphingosine-1-phosphate [endoplasmic reticulum]

1306. HMR_8239
   sphinganine-1-phosphate [cytosol] ⇌ sphinganine-1-phosphate [endoplasmic reticulum]

1307. HMR_8350
   D-glucurono-6,3-lactone [cytosol] ⇌ D-glucurono-6,3-lactone [endoplasmic reticulum]

1308. HMR_8594
   androsterone [cytosol] ⇌ androsterone [endoplasmic reticulum]

1309. HMR_8851
   testosterone glucuronide [cytosol] ⇌ testosterone glucuronide [endoplasmic reticulum]

1310. HMR_8915
   leukotriene B4 [cytosol] ⇌ leukotriene B4 [endoplasmic reticulum]

1311. HMR 9716
   deoxycholoyl-CoA [endoplasmic reticulum] ⇌ deoxycholoyl-CoA [cytosol]

1312. HMR_9732
   glycophosphatidylinositol-(GPI)-anchored-protein-precursor [endoplasmic reticulum] ⇌ glycophosphatidylinositol-(GPI)-anchored-protein-precursor [cytosol]

1313. HMR_9731
   glycophosphatidylinositol-(GPI)-anchored-protein-precursor [cytosol] ⇌ glycophosphatidylinositol-(GPI)-anchored-protein-precursor [extracellular]

1314. Acetyl Coenzyme A Transport
   acetyl-CoA [cytosol] ⇌ acetyl-CoA [endoplasmic reticulum]
   Genes: SLC33A1

1315. V-Type ATPase, H+ Transporting, Lysosomal, EC 3.6.3.14
   ATP [cytosol] + H2O [cytosol] → ADP [cytosol] + H+ [lysosome] + Pi [cytosol]
   Genes: ((ATP6V0A4 and ATP6V0E1 and ATP6V0B and ATP6V0D1 and ATP6V0C) or (ATP6V0A1 and ATP6V0E1 and ATP6V0B and ATP6V0D1 and ATP6V0C) or (TCIRG1 and ATP6V0E1 and ATP6V0B and ATP6V0D1 and ATP6V0C) or (ATP6V0E1 and ATP6V0B and ATP6V0D1 and ATP6V0A2 and ATP6V0C)) and ((ATP6V1H and ATP6V1D and ATP6V1A and ATP6V1F and ATP6V1G1 and ATP6V1C2 and ATP6V1B2 and ATP6V1E2) or (ATP6V1H and ATP6V1D and ATP6V1A and ATP6V1F and ATP6V1E1 and ATP6V1G1 and ATP6V1B2 and ATP6V1C1) or (ATP6V1H and ATP6V1D and ATP6V1A and ATP6V1F and ATP6V1E1 and ATP6V1G1 and ATP6V1C2 and ATP6V1B2) or (ATP6V1H and ATP6V1D and ATP6V1A and ATP6V1F and ATP6V1G1 and ATP6V1B2 and ATP6V1C1 and ATP6V1E2))
   Evidence: PMID 10224039, 12628346

1316. Glucuronidated Compound Transport
   bilirubin-bisglucuronoside [cytosol] ⇌ bilirubin-bisglucuronoside [endoplasmic reticulum]

1317. HMR_1895
   ATP [endoplasmic reticulum] + bilirubin-bisglucuronoside [endoplasmic reticulum] + H2O [endoplasmic reticulum] → ADP [endoplasmic reticulum] + bilirubin-bisglucuronoside [extracellular] + H+ [endoplasmic reticulum] + Pi [endoplasmic reticulum]
   Genes: ABCC1 or ABCC3
   Evidence: PMID 16983557, 16847695

1318. Glucuronidated Compound Transport
   bilirubin-monoglucuronoside [cytosol] ⇌ bilirubin-monoglucuronoside [endoplasmic reticulum]

1319. HMR 1897
   ATP [endoplasmic reticulum] + bilirubin-monoglucuronoside [endoplasmic reticulum] + H2O [endoplasmic reticulum] → ADP [endoplasmic reticulum] + bilirubin-monoglucuronoside [extracellular] + H+ [endoplasmic reticulum] + Pi [endoplasmic reticulum]
   Genes: ABCC1
   Evidence: PMID 16983557, 16847695

1320. Biotin Transport via Sodium Symport
   ATP [cytosol] + biotin [extracellular] + H2O [cytosol] + Na+ [extracellular] → ADP [cytosol] + biotin [cytosol] + H+ [cytosol] + Na+ [cytosol] + Pi [cytosol]
   Genes: SLC5A6
   Evidence: PMID 10329687, 10334869, 12646417, 15561972, 9516450

1321. Carnitine Transport Peroxisome to Mitochondria
   4,8-dimethylnonanoylcarnitine [peroxisome] ⇌ 4,8-dimethylnonanoylcarnitine [mitochondria]
   Evidence: PMID 12814641, 15464416

1322. Bile Acid Intracellular Transport, EC 1.14.19.1
   glycochenodeoxycholate [extracellular] ⇌ glycochenodeoxycholate [cytosol]

1323. Transport of Lipoate  via Sodium Symport
   ATP [cytosol] + H2O [cytosol] + lipoic acid [extracellular] + Na+ [extracellular] → ADP [cytosol] + H+ [cytosol] + lipoic acid [cytosol] + Na+ [cytosol] + Pi [cytosol]
   Genes: SLC5A6
   Evidence: PMID 10329687, 10334869, 12646417, 15561972, 9516450

1324. Sodium Transport (Uniport)
   Na+ [extracellular] ⇌ Na+ [cytosol]
   Genes: SLC5A3
   Evidence: PMID 10893432, 11024018, 11034615, 12679487, 12748858, 1372904, 15546855, 2490366, 7537337, 7789985, 8063771, 8559252, 8806637, 9341168

1325. Sodium/Ammonium Proton Antiporter
   Na+ [cytosol] + NH4+ [extracellular] ⇌ Na+ [extracellular] + NH4+ [cytosol]
   Genes: SLC9A1
   Evidence: PMID 10444453, 12845533, 2536298, 2581505, 7631746, 8199403, 8595899

1326. Phosphatidylcholine Flippase, EC 3.6.3.1
   ATP [cytosol] + H2O [cytosol] + PC-LD pool [mitochondria] → ADP [cytosol] + H+ [cytosol] + PC-LD pool [cytosol] + Pi [cytosol]
   Genes: ATP10A
   Evidence: PMID 10856717, 11353404

1327. HMR_0476
   ATP [cytosol] + H2O [cytosol] + PC-LD pool [cytosol] → ADP [cytosol] + H+ [cytosol] + PC-LD pool [extracellular] + Pi [cytosol]
   Genes: ABCB4 or ABCA1
   Evidence: PMID 16858612

1328. HMR_0734
   PC-LD pool [cytosol] ⇌ PC-LD pool [Golgi apparatus]

1329. HMR_0461
   PC-LD pool [cytosol] ⇌ PC-LD pool [endoplasmic reticulum]
   Genes: PCTP

1330. Phosphatidylethanolamine Flippase, EC 3.6.3.1
   ATP [cytosol] + H2O [cytosol] + PE-LD pool [extracellular] → ADP [cytosol] + H+ [cytosol] + PE-LD pool [cytosol] + Pi [cytosol]
   Genes: ABCB4 or ATP10A
   Evidence: PMID 10198212, 10856717, 11353404

1331. Phosphatidylethanolamine Flippase, EC 3.6.3.1
   ATP [cytosol] + H2O [cytosol] + PE-LD pool [cytosol] → ADP [cytosol] + H+ [cytosol] + PE-LD pool [mitochondria] + Pi [cytosol]
   Genes: ATP10A
   Evidence: PMID 10198212, 10856717, 11353404

1332. Fatty Acid Transport via Diffusion, EC 1.14.99.1
   Phytanate [extracellular] ⇌ Phytanate [cytosol]

1333. Phosphate Transport, Endoplasmic Reticulum
   Pi [endoplasmic reticulum] ⇌ Pi [cytosol]
   Genes: SLC37A4
   Evidence: PMID 11879177

1334. Pantothenate Sodium Symporter Ii
   ATP [cytosol] + H2O [cytosol] + Na+ [extracellular] + pantothenate [extracellular] → ADP [cytosol] + H+ [cytosol] + Na+ [cytosol] + pantothenate [cytosol] + Pi [cytosol]
   Genes: SLC5A6
   Evidence: PMID 10329687, 10334869, 12646417, 15561972, 9516450

1335. Transport of Pristanal, Peroxisomal
   2(S)-pristanal [peroxisome] ⇌ 2(S)-pristanal [cytosol]

1336. Ser/Thr Transport (from Golgi to Lysosome)
   Protein-Linked Serine Or Threonine Residue (O-Glycosylation Site) [Golgi apparatus] ⇌ Protein-Linked Serine Or Threonine Residue (O-Glycosylation Site) [lysosome]
   Evidence: PMID 10811962, 11161786

1337. Thiamine Triphosphate Transport in via Anion Antiport
   3 H2O [extracellular] + thiamin-PPP [cytosol] → 3 H2O [cytosol] + thiamin-PPP [extracellular]
   Genes: SLC19A1
   Evidence: PMID 10542220, 14770311

1338. 24 Trihydroxy Cholesterol Transport, EC 6.2.1.7
   cholest-5-ene-3beta,7alpha,24(S)-triol [cytosol] ⇌ cholest-5-ene-3beta,7alpha,24(S)-triol [extracellular]

1339. Solute Carrier Family 27 (Fatty Acid Transporter), Member 5 Tcdb:4.C.1.1.5 Tcdb:4.C.1.1.8
   stearidonic acid [lysosome] → stearidonic acid [endoplasmic reticulum]
   Genes: SLC27A5
   Evidence: PMID 11023036, 12739169, 12856180, 12883891, 1554704, 18021224, 4553030, 793184, 8725559, 8781017

1340. Postulated Transport Reaction
   choloyl-CoA [endoplasmic reticulum] ⇌ choloyl-CoA [cytosol]
   Evidence: PMID 10884298, 6469982

1341. HMR_1656
   choloyl-CoA [cytosol] ⇌ choloyl-CoA [peroxisome]
   Evidence: PMID 10884298, 6469982

1342. HMR 7758
   choloyl-CoA [cytosol] + H+ [inner mitochondria] → choloyl-CoA [mitochondria] + H+ [mitochondria]
   Genes: DBI

1343. Phosphate Transport In/Out via Na+ Symporter
   1.5 Na+ [extracellular] + Pi [extracellular] ⇌ 1.5 Na+ [cytosol] + Pi [cytosol]
   Genes: SLC20A1 or SLC20A2
   Evidence: PMID 12759754

1344. Transport of Acetylcarnitine from Peroxisomes to Cytosol
   O-acetylcarnitine [peroxisome] ⇌ O-acetylcarnitine [cytosol]
   Genes: SLC25A20

1345. O-Acetylcarnintine Transport into Mitochondria via Diffusion, EC 3.1.3.2
   O-acetylcarnitine [cytosol] ⇌ O-acetylcarnitine [mitochondria]
   Genes: SLC25A20
   Evidence: PMID 14598172, 977593

1346. Transport of O-Acetylcarnitine
   Na+ [cytosol] + O-acetylcarnitine [cytosol] ⇌ Na+ [extracellular] + O-acetylcarnitine [extracellular]
   Genes: SLC22A5

1347. Transport of Dimethylnonanoylcarnitine from Peroxisomes to Cytosol
   4,8-dimethylnonanoylcarnitine [peroxisome] ⇌ 4,8-dimethylnonanoylcarnitine [cytosol]
   Genes: SLC25A20

1348. Transport of Pristanoylcoa from Cytosol to Peroxisomes.
   ATP [cytosol] + H2O [cytosol] + Pristanoyl Coenzyme A [cytosol] → ADP [cytosol] + H+ [cytosol] + Pi [cytosol] + Pristanoyl Coenzyme A [peroxisome]
   Genes: ABCD3
   Evidence: PMID 11356164

1349. Transport of Phytanoylcoa from Cytosol to Peroxisomes.
   ATP [cytosol] + H2O [cytosol] + phytanoyl-CoA [cytosol] → ADP [cytosol] + H+ [cytosol] + phytanoyl-CoA [peroxisome] + Pi [cytosol]
   Genes: ABCD3
   Evidence: PMID 11356164

1350. Transport of Stearoyl Coenzyme A from Cytosol to Peroxisomes
   ATP [cytosol] + H2O [cytosol] + stearoyl-CoA [cytosol] → ADP [cytosol] + H+ [cytosol] + Pi [cytosol] + stearoyl-CoA [peroxisome]
   Genes: ABCD1

1351. Transport of Stearidonylcoa into Peroxisomes.
   (6Z,9Z,12Z,15Z)-octadecatetraenoyl-CoA [cytosol] + ATP [cytosol] + H2O [cytosol] → ADP [cytosol] + H+ [cytosol] + Pi [cytosol] + (6Z,9Z,12Z,15Z)-octadecatetraenoyl-CoA [peroxisome]
   Genes: ABCD1

1352. Transport of L-Ascorbate by Svct1 Or Svct2 Transporter
   ascorbate [extracellular] + ATP [cytosol] + H2O [cytosol] + 2 Na+ [extracellular] → ADP [cytosol] + ascorbate [cytosol] + H+ [cytosol] + 2 Na+ [cytosol] + Pi [cytosol]
   Genes: SLC23A2
   Evidence: PMID 18094143, 11396616, 17222174

1353. Transport of Beta Alanine by Pat1 in Renal And Intestinal Cells
   beta-alanine [extracellular] + H+ [extracellular] → beta-alanine [cytosol] + H+ [cytosol]
   Genes: SLC36A1
   Evidence: PMID 17123464, 18400692, 15345686, 18195088

1354. Transport of L-Histidine by Hpt3 Or Hpt4 Peptide Transporters
   H+ [lysosome] + histidine [lysosome] → H+ [cytosol] + histidine [cytosol]
   Genes: SLC15A3 or SLC15A4
   Evidence: PMID 16289537, 12905028, 17681807

1355. Transport of Taurine by Pat1
   H+ [extracellular] + taurine [extracellular] → H+ [cytosol] + taurine [cytosol]
   Genes: SLC36A1
   Evidence: PMID 19074966, 18195088, 18400692, 15345686, 17123464

1356. Efflux of Alpha-Tocopherol into the Lyphatics in Chylomicrons
   alpha-tocopherol [cytosol] + ATP [cytosol] + H2O [cytosol] → ADP [cytosol] + alpha-tocopherol [extracellular] + H+ [cytosol] + Pi [cytosol]
   Genes: ABCA1
   Evidence: PMID 15213020, 17320165

1357. Acid Phosphatase (FMN), Extracellular
   H2O + FMN → Pi + riboflavin  (extracellular)
   Genes: ACP1

1358. Transport of Farnesyl Diphosphate into the Endoplasmic Reticulum
   farnesyl-PP [cytosol] ⇌ farnesyl-PP [endoplasmic reticulum]

1359. Transport of Ubiquinone into Mitochondria
   ubiquinone [cytosol] ⇌ ubiquinone [mitochondria]

1360. Phosphatidylglycerol Transport by ABCa3
   ATP [cytosol] + H2O [cytosol] + PG-CL pool [cytosol] → ADP [cytosol] + H+ [cytosol] + Pi [cytosol] + PG-CL pool [extracellular]
   Genes: ABCA3

1361. Heme Transport by ABCg2
   ATP [cytosol] + H2O [cytosol] + heme [cytosol] → ADP [cytosol] + H+ [cytosol] + heme [extracellular] + Pi [cytosol]
   Genes: ABCG2

1362. Secretion of Riboflavin
   ATP [cytosol] + H2O [cytosol] + riboflavin [cytosol] → ADP [cytosol] + H+ [cytosol] + Pi [cytosol] + riboflavin [extracellular]
   Genes: SLC52A1 or SLC52A2
   Evidence: PMID 21854757, 20463145

1363. Transport of O-Propanoylcarnitine
   Na+ [cytosol] + O-propanoylcarnitine [cytosol] → Na+ [extracellular] + O-propanoylcarnitine [extracellular]
   Genes: SLC22A5

1364. Transport of 6Z,9Z-Octadecadienoylcarnitine
   (6Z,9Z)-octadecadienoylcarnitine [cytosol] + Na+ [cytosol] → Na+ [extracellular] + (6Z,9Z)-octadecadienoylcarnitine [extracellular]
   Genes: SLC22A5

1365. Transport of L-Oleoylcarnitine
   Na+ [cytosol] + octadecenoylcarnitine(5) [cytosol] → Na+ [extracellular] + octadecenoylcarnitine(5) [extracellular]
   Genes: SLC22A5

1366. Transport of O-Octadecanoyl-R-Carnitine
   Na+ [cytosol] + stearoylcarnitine [cytosol] → Na+ [extracellular] + stearoylcarnitine [extracellular]
   Genes: SLC22A5

1367. Transport of L-Palmitoylcarnitine
   L-palmitoylcarnitine [cytosol] + Na+ [cytosol] → Na+ [extracellular] + L-palmitoylcarnitine [extracellular]
   Genes: SLC22A5

1368. Transport of Palmitoleoyl-Carnitine
   Na+ [cytosol] + palmitoleoyl-carnitine [cytosol] → Na+ [extracellular] + palmitoleoyl-carnitine [extracellular]
   Genes: SLC22A5

1369. Transport of Hippurate (Benzoylglycine), Extracellular
   hippurate [cytosol] ⇌ hippurate [extracellular]

1370. Transport of Deoxycholate
   3alpha,12alpha-dihydroxy-5beta-cholanate [cytosol] + ATP [cytosol] + H2O [cytosol] → ADP [cytosol] + H+ [cytosol] + Pi [cytosol] + 3alpha,12alpha-dihydroxy-5beta-cholanate [extracellular]
   Genes: ABCC3

1371. Transport of 13(S)-HPODE, Diffusion
   13(S)-HPODE [cytosol] ⇌ 13(S)-HPODE [extracellular]

1372. Transport of Taurodeoxycholate
   ATP [cytosol] + H2O [cytosol] + taurodeoxycholate [cytosol] → ADP [cytosol] + H+ [cytosol] + Pi [cytosol] + taurodeoxycholate [extracellular]
   Genes: ABCC3

1373. Transport of 5Beta-Cholestane-3Alpha, 7Alpha, 12Alpha, 24S, 25-Pentol, Active Transport
   ATP [cytosol] + H2O [cytosol] + 5beta-cholestane-3alpha,7alpha,12alpha,24s,25-pentol [cytosol] → ADP [cytosol] + H+ [cytosol] + Pi [cytosol] + 5beta-cholestane-3alpha,7alpha,12alpha,24s,25-pentol [extracellular]
   Genes: ABCC3

1374. Transport of Homogentisate
   homogentisate [cytosol] ⇌ homogentisate [extracellular]

1375. Transport of Erythro-5-Hydroxy-L-Lysinium, Diffusion
   L-hydroxylysine [cytosol] ⇌ L-hydroxylysine [extracellular]

1376. Transport of 26-Hydroxycholesterol, Intracellular
   26-hydroxycholesterol [mitochondria] ⇌ 26-hydroxycholesterol [cytosol]

1377. P-Cresol Uptake into the Liver
   P-Cresol [extracellular] → P-Cresol [cytosol]
   Evidence: PMID 21343587

1378. Transport of Trehalose, Reversible
   trehalose [extracellular] ⇌ trehalose [cytosol]
   Evidence: PMID 12065209

1379. Transport of GlyHisAsn, Extracellular
   H+ [extracellular] + Glycyl-Histidyl-Asparagine [extracellular] ⇌ H+ [cytosol] + Glycyl-Histidyl-Asparagine [cytosol]
   Genes: SLC15A2

1380. Transport of LystyrIle, Extracellular
   H+ [extracellular] + Lysyl-Tyrosyl-Isoleucine [extracellular] ⇌ H+ [cytosol] + Lysyl-Tyrosyl-Isoleucine [cytosol]
   Genes: SLC15A2

1381. Transport of TrpIleTrp, Extracellular
   H+ [extracellular] + Tryptophanyl-Isoleucyl-Tryptophan [extracellular] ⇌ H+ [cytosol] + Tryptophanyl-Isoleucyl-Tryptophan [cytosol]
   Genes: SLC15A2

1382. Transport of 1-Gamma-Linolenoyl-Cholesterol, Cholesterol-Ester (18:3, Delta 6, 9, 12)
   1-Gamma-Linolenoyl-Cholesterol, Cholesterol-Ester (18:3, Delta 6, 9, 12) [extracellular] ⇌ 1-Gamma-Linolenoyl-Cholesterol, Cholesterol-Ester (18:3, Delta 6, 9, 12) [cytosol]

1383. Intracellular Transport of 1-Gamma-Linolenoyl-Cholesterol, Cholesterol-Ester (18:3, Delta 6, 9, 12)
   1-Gamma-Linolenoyl-Cholesterol, Cholesterol-Ester (18:3, Delta 6, 9, 12) [cytosol] ⇌ 1-Gamma-Linolenoyl-Cholesterol, Cholesterol-Ester (18:3, Delta 6, 9, 12) [lysosome]

1384. Transport of 1-Gamma-Linolenoyl-Cholesterol, Cholesterol-Ester (18:2, Delta 9, 12)
   1-Linoleoyl-Cholesterol, Cholesterol-Ester (18:2, Delta 9, 12) [extracellular] ⇌ 1-Linoleoyl-Cholesterol, Cholesterol-Ester (18:2, Delta 9, 12) [cytosol]

1385. Intracellular Transport of 1-Linoleoyl-Cholesterol, Cholesterol-Ester (18:2, Delta 9, 12)
   1-Linoleoyl-Cholesterol, Cholesterol-Ester (18:2, Delta 9, 12) [cytosol] ⇌ 1-Linoleoyl-Cholesterol, Cholesterol-Ester (18:2, Delta 9, 12) [lysosome]

1386. Transport of 1-Vaccenoyl-Cholesterol, Cholesterol-Ester (18:1, Delta 11)
   1-Vaccenoyl-Cholesterol, Cholesterol-Ester (18:1, Delta 11) [extracellular] ⇌ 1-Vaccenoyl-Cholesterol, Cholesterol-Ester (18:1, Delta 11) [cytosol]

1387. Intracellular Transport of 1-Vaccenoyl-Cholesterol, Cholesterol-Ester (18:1, Delta 11)
   1-Vaccenoyl-Cholesterol, Cholesterol-Ester (18:1, Delta 11) [cytosol] ⇌ 1-Vaccenoyl-Cholesterol, Cholesterol-Ester (18:1, Delta 11) [lysosome]

1388. Transport of 1-Timnodnoyl-Cholesterol, Cholesterol-Ester (20:5, Delta 5, 8, 11, 14, 17)
   1-Timnodnoyl-Cholesterol, Cholesterol-Ester (20:5, Delta 5,8,11,14,17) [extracellular] ⇌ 1-Timnodnoyl-Cholesterol, Cholesterol-Ester (20:5, Delta 5,8,11,14,17) [cytosol]

1389. Intracellular Transport of 1-Timnodnoyl-Cholesterol, Cholesterol-Ester (20:5, Delta 5, 8, 11, 14, 17)
   1-Timnodnoyl-Cholesterol, Cholesterol-Ester (20:5, Delta 5,8,11,14,17) [cytosol] ⇌ 1-Timnodnoyl-Cholesterol, Cholesterol-Ester (20:5, Delta 5,8,11,14,17) [lysosome]

1390. Transport of Cholesteryl Arachidonate, Cholesterol-Ester (20:4, Delta 5, 8, 11, 14)
   Cholesteryl Arachidonate, Cholesterol-Ester (20:4, Delta 5,8,11,14) [extracellular] ⇌ Cholesteryl Arachidonate, Cholesterol-Ester (20:4, Delta 5,8,11,14) [cytosol]

1391. Intracellular Transport of Cholesteryl Arachidonate, Cholesterol-Ester (20:4, Delta 5, 8, 11, 14)
   Cholesteryl Arachidonate, Cholesterol-Ester (20:4, Delta 5,8,11,14) [cytosol] ⇌ Cholesteryl Arachidonate, Cholesterol-Ester (20:4, Delta 5,8,11,14) [lysosome]

1392. Transport of Cholesteryl Docosahexanoate, Cholesterol-Ester (22:6, Delta 4, 7, 10, 13, 16, 19)
   Cholesteryl Docosahexanoate, Cholesterol-Ester (22:6, Delta 4,7,10,13,16,19) [extracellular] ⇌ Cholesteryl Docosahexanoate, Cholesterol-Ester (22:6, Delta 4,7,10,13,16,19) [cytosol]

1393. Intracellular Transport of Cholesteryl Docosahexanoate, Cholesterol-Ester (22:6, Delta 4, 7, 10, 13, 16, 19)
   Cholesteryl Docosahexanoate, Cholesterol-Ester (22:6, Delta 4,7,10,13,16,19) [cytosol] ⇌ Cholesteryl Docosahexanoate, Cholesterol-Ester (22:6, Delta 4,7,10,13,16,19) [lysosome]

1394. Transport of 3-Hydroxy-Tetradecanoyl Carnitine
   3-Hydroxy-Tetradecanoyl Carnitine [extracellular] ⇌ 3-Hydroxy-Tetradecanoyl Carnitine [cytosol]

1395. Transport of 3Alpha, 7Alpha-Dihydroxy-5Beta-Cholestanate, Active Transport
   3alpha,7alpha-dihydroxy-5beta-cholestanate [cytosol] + ATP [cytosol] + H2O [cytosol] → ADP [cytosol] + H+ [cytosol] + Pi [cytosol] + 3alpha,7alpha-dihydroxy-5beta-cholestanate [extracellular]
   Genes: ABCC3
   Evidence: PMID 19498215

1396. Transport of 3Alpha, 7Alpha, 12Alpha-Trihydroxy-5Beta-Cholestanoate, Active Transport
   3alpha,7alpha,12alpha-trihydroxy-5beta-cholestanate [cytosol] + ATP [cytosol] + H2O [cytosol] → ADP [cytosol] + H+ [cytosol] + Pi [cytosol] + 3alpha,7alpha,12alpha-trihydroxy-5beta-cholestanate [extracellular]
   Genes: ABCC3
   Evidence: PMID 19498215

1397. Transport of 5Beta-Cholestane-3Alpha, 7Alpha, 26-Triol, Active Transport
   5beta-cholestane-3alpha,7alpha,26-triol [cytosol] + ATP [cytosol] + H2O [cytosol] → ADP [cytosol] + H+ [cytosol] + Pi [cytosol] + 5beta-cholestane-3alpha,7alpha,26-triol [extracellular]
   Genes: ABCC3
   Evidence: PMID 19498215

1398. Transport of 7Alpha-Hydroxycholest-4-En-3-One, Active Transport
   7alpha-hydroxycholest-4-en-3-one [cytosol] + ATP [cytosol] + H2O [cytosol] → ADP [cytosol] + H+ [cytosol] + Pi [cytosol] + 7alpha-hydroxycholest-4-en-3-one [extracellular]
   Genes: ABCC3
   Evidence: PMID 19498215

1399. Transport of 7-Ketolithocholate, Active Transport
   ATP [cytosol] + H2O [cytosol] + 7-Ketolithocholate [cytosol] → ADP [cytosol] + H+ [cytosol] + Pi [cytosol] + 7-Ketolithocholate [extracellular]
   Genes: ABCC3
   Evidence: PMID 19498215

1400. Transport of Phenylpyruvate via Proton Symport
   H+ [extracellular] + phenylpyruvate [extracellular] ⇌ H+ [cytosol] + phenylpyruvate [cytosol]
   Genes: SLC16A7 or SLC16A3 or SLC16A1
   Evidence: PMID 4418160

1401. Transport of Phenylpyruvate via Proton Symport, Mitochondrial
   H+ [mitochondria] + phenylpyruvate [mitochondria] ⇌ H+ [cytosol] + phenylpyruvate [cytosol]
   Genes: MPC1 and MPC2
   Evidence: PMID 22883228, 25748677

1402. 1-Alkyl 2-Acylglycerol 3-Phosphocholine Transport, EC 3.6.3.44, 3.6.3.1
   1-alkyl-2-lysoglycerol-3-phosphocholine [cytosol] + ATP [cytosol] + H2O [cytosol] → 1-alkyl-2-lysoglycerol-3-phosphocholine [extracellular] + ADP [cytosol] + H+ [cytosol] + Pi [cytosol]
   Genes: ABCB4 or ATP8B1 or ATP8B2 or ABCA1 or ATP10A
   Evidence: PMID 9070263, 11355874, 25947375

1403. Transport of 1-Alkyl 2-Acteylglycerol 3-Phosphocholine, EC 3.6.3.44, 3.6.3.1
   2-acetyl-1-alkyl-sn-glycero-3-phosphocholine [cytosol] + ATP [cytosol] + H2O [cytosol] → 2-acetyl-1-alkyl-sn-glycero-3-phosphocholine [extracellular] + ADP [cytosol] + H+ [cytosol] + Pi [cytosol]
   Genes: ABCB4 or ATP8B1 or ATP8B2 or ABCA1 or ATP10A
   Evidence: PMID 9070263, 11355874, 25947375

1404. Extracellular Transport of Digalactosylceramidesulfate, Active Transport, EC 3.6.3.44
   ATP [cytosol] + digalactosylceramidesulfate [cytosol] + H2O [cytosol] → ADP [cytosol] + digalactosylceramidesulfate [extracellular] + H+ [cytosol] + Pi [cytosol]
   Genes: ABCB1 or ABCC1

1405. Extracellular Transport of Sphingomyeline, Active Transport, EC 3.6.3.44
   ATP [cytosol] + H2O [cytosol] + SM pool [cytosol] → ADP [cytosol] + H+ [cytosol] + Pi [cytosol] + SM pool [extracellular]
   Genes: ABCB1 or ABCC1

1406. Transport of Androst-4-Ene-3, 17-Dione, Extracellular
   4-androstene-3,17-dione [cytosol] + ATP [cytosol] + H2O [cytosol] → ADP [cytosol] + H+ [cytosol] + Pi [cytosol] + 4-androstene-3,17-dione [extracellular]
   Genes: ABCB1
   Evidence: PMID 15290871

1407. Transport of 3Alpha-Hydroxy-5Beta-Androstan-17-One, Extracellular
   ATP [cytosol] + etiocholanolone [cytosol] + H2O [cytosol] → ADP [cytosol] + etiocholanolone [extracellular] + H+ [cytosol] + Pi [cytosol]
   Genes: ABCB1
   Evidence: PMID 15290871

1408. Transport of 5Alpha-Androstane-3Alpha, 17Beta-Diol, Extracellular
   5alpha-androstane-3alpha,17beta-diol [cytosol] + ATP [cytosol] + H2O [cytosol] → ADP [cytosol] + H+ [cytosol] + Pi [cytosol] + 5alpha-androstane-3alpha,17beta-diol [extracellular]
   Genes: ABCB1
   Evidence: PMID 15290871

1409. Transport of 2-Hydroxyestradiol-17Beta, Extracellular
   2-hydroxyestradiol-17beta [cytosol] + ATP [cytosol] + H2O [cytosol] → ADP [cytosol] + H+ [cytosol] + Pi [cytosol] + 2-hydroxyestradiol-17beta [extracellular]
   Genes: ABCB1
   Evidence: PMID 15290871

1410. Transport of 2-Methoxyestrone, Extracellular
   2-methoxyestrone [cytosol] + ATP [cytosol] + H2O [cytosol] → ADP [cytosol] + H+ [cytosol] + Pi [cytosol] + 2-methoxyestrone [extracellular]
   Genes: ABCB1
   Evidence: PMID 15290871

1411. Transport of 2-Methoxyestradiol-17Beta, Extracellular
   2-methoxyestradiol-17beta [cytosol] + ATP [cytosol] + H2O [cytosol] → ADP [cytosol] + H+ [cytosol] + Pi [cytosol] + 2-methoxyestradiol-17beta [extracellular]
   Genes: ABCB1
   Evidence: PMID 15290871

1412. Transport of 21-Hydroxyallopregnanolone, Extracellular
   21-hydroxyallopregnanolone [cytosol] + ATP [cytosol] + H2O [cytosol] → ADP [cytosol] + H+ [cytosol] + Pi [cytosol] + 21-hydroxyallopregnanolone [extracellular]
   Genes: ABCB1
   Evidence: PMID 15290871

1413. Transport of 11-Deoxycortisol, Extracellular
   11-deoxycortisol [cytosol] + ATP [cytosol] + H2O [cytosol] → ADP [cytosol] + H+ [cytosol] + Pi [cytosol] + 11-deoxycortisol [extracellular]
   Genes: ABCB1
   Evidence: PMID 15290871

1414. Transport of 11-Deoxycorticosterone, Extracellular
   11-deoxycorticosterone [cytosol] + ATP [cytosol] + H2O [cytosol] → ADP [cytosol] + H+ [cytosol] + Pi [cytosol] + 11-deoxycorticosterone [extracellular]
   Genes: ABCB1
   Evidence: PMID 15290871

1415. Transport of Pregnenolone, Extracellular
   ATP [cytosol] + H2O [cytosol] + pregnenolone [cytosol] → ADP [cytosol] + H+ [cytosol] + Pi [cytosol] + pregnenolone [extracellular]
   Genes: ABCB1
   Evidence: PMID 15290871

1416. Transport of Allopregnanolone, Extracellular
   allopregnanolone [cytosol] + ATP [cytosol] + H2O [cytosol] → ADP [cytosol] + H+ [cytosol] + Pi [cytosol] + allopregnanolone [extracellular]
   Genes: ABCB1
   Evidence: PMID 15290871

1417. Transport of 17Alpha-Hydroxyprogesterone, Extracellular
   17alpha-hydroxyprogesterone [cytosol] + ATP [cytosol] + H2O [cytosol] → ADP [cytosol] + H+ [cytosol] + Pi [cytosol] + 17alpha-hydroxyprogesterone [extracellular]
   Genes: ABCB1
   Evidence: PMID 15290871

1418. Transport of 17Alpha-Hydroxypregnenolone, Extracellular
   17alpha-hydroxypregnenolone [cytosol] + ATP [cytosol] + H2O [cytosol] → ADP [cytosol] + H+ [cytosol] + Pi [cytosol] + 17alpha-hydroxypregnenolone [extracellular]
   Genes: ABCB1
   Evidence: PMID 15290871

1419. Transport of 5Alpha-Pregnane-3, 20-Dione, Extracellular
   5alpha-pregnane-3,20-dione [cytosol] + ATP [cytosol] + H2O [cytosol] → ADP [cytosol] + H+ [cytosol] + Pi [cytosol] + 5alpha-pregnane-3,20-dione [extracellular]
   Genes: ABCB1
   Evidence: PMID 15290871

1420. Transport of Pregnenolone Sulfate, Extracellular
   ATP [cytosol] + H2O [cytosol] + pregnenolone sulfate [cytosol] → ADP [cytosol] + H+ [cytosol] + Pi [cytosol] + pregnenolone sulfate [extracellular]
   Genes: ABCB1
   Evidence: PMID 15290871

1421. Transport of 17Alpha-Hydroxypregnenolone Sulfate, Extracellular
   17alpha-hydroxypregnenolone sulfate [cytosol] + ATP [cytosol] + H2O [cytosol] → ADP [cytosol] + H+ [cytosol] + Pi [cytosol] + 17alpha-hydroxypregnenolone sulfate [extracellular]
   Genes: ABCB1
   Evidence: PMID 15290871

1422. Transport (ATP-Dependent) into Extracellular Space, EC 3.6.3.44
   4-hydroxy-2-nonenal [cytosol] + ATP [cytosol] + H2O [cytosol] → ADP [cytosol] + H+ [cytosol] + Pi [cytosol] + 4-hydroxy-2-nonenal [extracellular]
   Genes: ABCC1
   Evidence: PMID 17121932

1423. 2-Hydroxyphenylacetate Proton Symport, Cytosol, EC 3.6.3.44
   2-hydroxyphenylacetate [cytosol] + H+ [cytosol] ⇌ H+ [extracellular] + 2-hydroxyphenylacetate [extracellular]
   Genes: SLC16A1
   Evidence: PMID 15686408

1424. N (8)-Acetylspermidinium Transport, Cytosol
   N8-acetylspermidine [cytosol] ⇌ N8-acetylspermidine [extracellular]
   Genes: SLC22A1
   Evidence: PMID 23851697